Lipid Metabolism in an organism or community that the file does not name
Subsystem of SRR9275277.asm1 (Gibbons-Lab/2021_microbiome_course_data), a genome-scale metabolic model of an organism or community that the file does not name. It holds 8 reactions and 5 genes.
The model file names no subsystems; reactions are grouped by the subsystem or pathway that their identifiers have in BiGG, VMH, KEGG or MetaCyc, so a group may be only a fragment of its pathway.

1. Alkaline phosphatase (ALKP_1)
   Dihydroxyacetone phosphate + H2O → Dihydroxyacetone + Phosphate  (cytosol)
   Genes: k141_52_89

2. Glycerate kinase (GLYCK_1)
   ATP + (R)-Glycerate → 3-Phospho-D-glycerate + ADP + H+  (cytosol)
   Genes: k141_62_4

3. Glycerophosphodiester phosphodiesterase (Glycerophosphocholine) (GPDDA1_1)
   Sn-Glycero-3-phosphocholine + H2O → Choline + Glycerol 3-phosphate + H+  (extracellular space)
   Genes: k141_11_86

4. Glycerophosphodiester phosphodiesterase (Glycerophosphoethanolamine) (GPDDA2_1)
   Glycerophosphoglycerol + H2O → Glycerol 3-phosphate + Glycerol + H+  (extracellular space)
   Genes: k141_11_86

5. Glycerophosphodiester phosphodiesterase (Glycerophosphoserine) (GPDDA3_1)
   Glycerophosphoserine + H2O → Glycerol 3-phosphate + H+ + L-Serine  (extracellular space)
   Genes: k141_11_86

6. Glycerophosphodiester phosphodiesterase (Glycerophosphoglycerol) (GPDDA4_1)
   Glycerophosphoglycerol [extracellular space] + H2O [cytosol] → Glycerol 3-phosphate [cytosol] + Glycerol [cytosol] + H+ [cytosol]
   Genes: k141_11_86

7. Glycerol kinase (reversible) (GLYK1)
   ATP + Glycerol → ADP + Glycerol 3-phosphate + H+  (cytosol)
   Genes: k141_52_154

8. NAD diphosphatase, peroxisomal (NADDPp_1)
   H2O + NAD+ ⇌ AMP + NMN + 2 H+  (cytosol)
   Genes: k141_66_31

Genes: k141_52_89, k141_62_4, k141_52_154, k141_11_86, k141_66_31